Cardiolipin Biosynthesis CL(20:2(11Z,14Z)/16:1(9Z)/22:5(7Z,10Z,13Z,16Z,19Z)/18:4(6Z,9Z,12Z,15Z)) (PW237919)

Organism: Homo sapiens
Category: Metabolic

Description:
Cardiolipin (CL) is an important component of the inner mitochondrial membrane where it constitutes about 20% of the total lipid composition. It is essential for the optimal function of numerous enzymes that are involved in mitochondrial energy metabolism (Wikipedia). Cardiolipin biosynthesis occurs mainly in the mitochondria, but there also exists an alternative synthesis route for CDP-diacylglycerol that takes place in the endoplasmic reticulum. This second route may supplement this pathway. All membrane-localized enzymes are coloured dark green in the image. First, dihydroxyacetone phosphate (or glycerone phosphate) from glycolysis is used by the cytosolic enzyme glycerol-3-phosphate dehydrogenase [NAD(+)] to synthesize sn-glycerol 3-phosphate. Second, the mitochondrial outer membrane enzyme glycerol-3-phosphate acyltransferase esterifies an acyl-group to the sn-1 position of sn-glycerol 3-phosphate to form 1-acyl-sn-glycerol 3-phosphate (lysophosphatidic acid or LPA). Third, the enzyme 1-acyl-sn-glycerol-3-phosphate acyltransferase converts LPA into phosphatidic acid (PA or 1,2-diacyl-sn-glycerol 3-phosphate) by esterifying an acyl-group to the sn-2 position of the glycerol backbone. PA is then transferred to the inner mitochondrial membrane to continue cardiolipin synthesis. Fourth, magnesium-dependent phosphatidate cytidylyltransferase catalyzes the conversion of PA into CDP-diacylglycerol. Fifth, CDP-diacylglycerol--glycerol-3-phosphate 3-phosphatidyltransferase synthesizes phosphatidylglycerophosphate (PGP). Sixth, phosphatidylglycerophosphatase and protein-tyrosine phosphatase dephosphorylates PGP to form phosphatidylglycerol (PG). Last, cardiolipin synthase catalyzes the synthesis of cardiolipin by transferring a phosphatidyl group from a second CDP-diacylglycerol to PG. It requires a divalent metal cation cofactor.

Proteins:
Glycerol-3-phosphate dehydrogenase [NAD(+)], cytoplasmic (GPD1, P21695); 1-Acyl-sn-glycerol-3-phosphate acyltransferase epsilon (AGPAT5, Q9NUQ2); Phosphatidate cytidylyltransferase 2 (CDS2, O95674); CDP-diacylglycerol--glycerol-3-phosphate 3-phosphatidyltransferase, mitochondrial (PGS1, Q32NB8); Phosphatidylglycerophosphatase and protein-tyrosine phosphatase 1 (PTPMT1, Q8WUK0); Cardiolipin synthase (CRLS1, Q9UJA2); Glycerol-3-phosphate acyltransferase

Genes in the diagram:
GPAM

Metabolites:
Coenzyme A; Cytidine monophosphate; Cytidine triphosphate; Dihydroxyacetone phosphate; Eicosadienoyl-CoA; Glycerol 3-phosphate; Hydrogen Ion; LysoPA(20:2(11Z,14Z)/0:0); NAD; NADH; PA(20:2(11Z,14Z)/16:1(9Z)); Palmitoleyl-CoA; PG(16:0/16:0); Phosphate; Pyrophosphate; Water

Reactions among these elements:
1. Dihydroxyacetone phosphate + NADH => Glycerol 3-phosphate + NAD; catalysed by Glycerol-3-phosphate dehydrogenase [NAD(+)], cytoplasmic (GPD1)
2. Eicosadienoyl-CoA + Glycerol 3-phosphate => Coenzyme A + LysoPA(20:2(11Z,14Z)/0:0); catalysed by Glycerol-3-phosphate acyltransferase (GPAM)

References:
PMID 16678169, PMID 21173190, PMID 22409430, PMID 18238778